Amino Sugar and Nucleotide Sugar Metabolism II (SMP0432699)

Organism: Aeromonas caviae Ae398
Category: Metabolite Pathway / Metabolic
Propagated by homology from SMP0000906

Description:
The synthesis of amino sugars and nucleotide sugars starts with the phosphorylation of N-Acetylmuramic acid (MurNac) through its transport from the periplasmic space to the cytoplasm. Once in the cytoplasm, MurNac and water undergo a reversible reaction through a N-acetylmuramic acid 6-phosphate etherase, producing a D-lactic acid and N-Acetyl-D-Glucosamine 6-phosphate. This latter compound can also be introduced into the cytoplasm through a phosphorylating PTS permase in the inner membrane that allows for the transport of N-Acetyl-D-glucosamine from the periplasmic space. N-Acetyl-D-Glucosamine 6-phosphate can also be obtained from chitin dependent reactions. Chitin is hydrated through a bifunctional chitinase to produce chitobiose. This in turn gets hydrated by a beta-hexosaminidase to produce N-acetyl-D-glucosamine. The latter undergoes an atp dependent phosphorylation leading to the production of N-Acetyl-D-Glucosamine 6-phosphate. N-Acetyl-D-Glucosamine 6-phosphate is then be deacetylated in order to produce Glucosamine 6-phosphate through a N-acetylglucosamine-6-phosphate deacetylase. This compound can either be isomerized or deaminated into Beta-D-fructofuranose 6-phosphate through a glucosamine-fructose-6-phosphate aminotransferase and a glucosamine-6-phosphate deaminase respectively. Glucosamine 6-phosphate undergoes a reversible reaction to glucosamine 1 phosphate through a phosphoglucosamine mutase. This compound is then acetylated through a bifunctional protein glmU to produce a N-Acetyl glucosamine 1-phosphate. N-Acetyl glucosamine 1-phosphate enters the nucleotide sugar synthesis by reacting with UTP and hydrogen ion through a bifunctional protein glmU releasing pyrophosphate and a Uridine diphosphate-N-acetylglucosamine.This compound can either be isomerized into a UDP-N-acetyl-D-mannosamine or undergo a reaction with phosphoenolpyruvic acid through UDP-N-acetylglucosamine 1-carboxyvinyltransferase releasing a phosphate and a UDP-N-Acetyl-alpha-D-glucosamine-enolpyruvate. UDP-N-acetyl-D-mannosamine undergoes a NAD dependent dehydrogenation through a UDP-N-acetyl-D-mannosamine dehydrogenase, releasing NADH, a hydrogen ion and a UDP-N-Acetyl-alpha-D-mannosaminuronate, This compound is then used in the production of enterobacterial common antigens. UDP-N-Acetyl-alpha-D-glucosamine-enolpyruvate is reduced through a NADPH dependent UDP-N-acetylenolpyruvoylglucosamine reductase, releasing a NADP and a UDP-N-acetyl-alpha-D-muramate. This compound is involved in the D-glutamine and D-glutamate metabolism.